One subsystem of Gut microbiome atlas model msp_0250, a genome-scale metabolic model of [Ruminococcus] lactaris (metagenomic species pangenome msp_0250): 5 reactions.
The model file names no subsystems; reactions are grouped by the subsystem or pathway that their identifiers have in BiGG, VMH, KEGG or MetaCyc, so a group may be only a fragment of its pathway.

- H2O + 14,15-EET -> 14,15-DHET in the cytosol. 14,15-EET hydrolase (EC 3.3.2.10), no gene assigned.
- H2O + 11,12-EET -> 11,12-DHET in the cytosol. 11,12-EET hydrolase (EC 3.3.2.10), no gene assigned.
- H2O + 8,9-EET -> 8,9-DHET in the cytosol. 8,9-EET hydrolase (EC 3.3.2.10), no gene assigned.
- H2O + 5,6-EET -> 5,6-DHET in the cytosol. 5,6-EET hydrolase (EC 3.3.2.10), no gene assigned.
- Leukotriene C4 + Amino acid <-> LTD4 + 5-L-Glutamyl amino acid in the cytosol. (5-Glutamyl)-peptide:amino-acid 5-glutamyltransferase (EC 2.3.2.2), no gene assigned.

Subsystem: Arachidonic acid metabolism